ecoli_k12_genome (kshitijtandon/fisabio-gapseq-workshop): 2,4-dinitrotoluene degradation
Organism: an organism or community that the file does not name
3 reactions and 7 genes.

1. 2-Methyl-3-oxopropanoate:NAD+ oxidoreductase (CoA-propanoylating) (rxn00671_c0), EC 1.2.1.27
   NAD + CoA + 3-Oxo-2-methylpropanoate -> CO2 + NADH + Propionyl-CoA  (cytosol)
   Genes: NP_414846.1 or NP_415816.1 or NP_415903.4 or NP_415933.1 or NP_416042.2 or NP_417147.1 or NP_418045.4

2. 3-Oxopropanoate:NAD+ oxidoreductase (decarboxylating, CoA-acetylating) (rxn02424_c0), EC 1.2.1.27
   H2O + NAD + CoA + 3-Oxo-2-methylpropanoate -> H+ + NADH + H2CO3 + Propionyl-CoA  (cytosol)
   Genes: NP_414846.1 or NP_415816.1 or NP_415903.4 or NP_415933.1 or NP_416042.2 or NP_417147.1 or NP_418045.4

3. (S)-Methylmalonate semialdehyde:NAD+ oxidoreductase (CoA-propanoylating) (rxn15094_c0), EC 1.2.1.27
   NAD + CoA + (2S)-2-methyl-3-oxopropanoate -> CO2 + NADH + Propionyl-CoA  (cytosol)
   Genes: NP_414846.1 or NP_415816.1 or NP_415903.4 or NP_415933.1 or NP_416042.2 or NP_417147.1 or NP_418045.4